Glycerophospholipid metabolism in an organism or community that the file does not name
Subsystem of bin56_SPAdes_re-assembly_contigs.fa_assembly.RAST.mdl (vicru93/Community-scale-metabolic-modelling-in-AD), a genome-scale metabolic model of an organism or community that the file does not name. It holds 21 reactions and 6 genes.
The model file names no subsystems; reactions are grouped by the subsystem or pathway that their identifiers have in BiGG, VMH, KEGG or MetaCyc, so a group may be only a fragment of its pathway.

1. 1-tetradecanoyl-sn-glycerol 3-phosphate O-acyltransferase (n-C14:0), EC 2.3.1.51
   H+ + Myristoyl-ACP + 1-tetradecanoyl-sn-glycerol 3-phosphate => ACP + 1,2-ditetradecanoyl-sn-glycerol 3-phosphate  (cytosol)
   Genes: bin56_SPAdes_re-assembly_contigs.fa_assembly.RAST.CDS.437_mRNA and bin56_SPAdes_re-assembly_contigs.fa_assembly.RAST.CDS.437

2. CDP-diacylglycerol synthetase (n-C14:0), EC 2.7.7.41
   CTP + 1,2-ditetradecanoyl-sn-glycerol 3-phosphate => PPi + H+ + CDP-1,2-ditetradecanoylglycerol  (cytosol)
   Genes: bin56_SPAdes_re-assembly_contigs.fa_assembly.RAST.CDS.438_mRNA and bin56_SPAdes_re-assembly_contigs.fa_assembly.RAST.CDS.438

3. CDP-diacylglycerol synthetase (n-C14:1), EC 2.7.7.41
   CTP + 1,2-ditetradec-7-enoyl-sn-glycerol 3-phosphate => PPi + H+ + CDP-1,2-ditetradec-7-enoylglycerol  (cytosol)
   Genes: bin56_SPAdes_re-assembly_contigs.fa_assembly.RAST.CDS.438_mRNA and bin56_SPAdes_re-assembly_contigs.fa_assembly.RAST.CDS.438

4. Glycerophosphodiester phosphodiesterase (Glycerophosphoglycerol), EC 3.1.4.46
   H2O + Glycerophosphoglycerol => H+ + Glycerol-3-phosphate + Glycerol  (cytosol)
   Genes: bin56_SPAdes_re-assembly_contigs.fa_assembly.RAST.CDS.43 and bin56_SPAdes_re-assembly_contigs.fa_assembly.RAST.CDS.43_mRNA

5. Glycerophosphodiester phosphodiesterase (Glycerophosphoserine), EC 3.1.4.46
   H2O + Glycerophosphoserine <=> L-Serine + H+ + Glycerol-3-phosphate  (cytosol)
   Genes: bin56_SPAdes_re-assembly_contigs.fa_assembly.RAST.CDS.43 and bin56_SPAdes_re-assembly_contigs.fa_assembly.RAST.CDS.43_mRNA

6. Phosphatidylserine syntase (n-C18:0), EC 2.7.8.8
   L-Serine + CDP-1,2-dioctadecanoylglycerol => CMP + 2 H+ + phosphatidylserine dioctadecanoyl  (cytosol)

7. Phosphatidylserine decarboxylase (n-C18:0), EC 4.1.1.65
   phosphatidylserine dioctadecanoyl + 2 H+ => CO2 + phosphatidylethanolamine dioctadecanoyl  (cytosol)

8. CDPglycerol phosphoglycerohydrolase, EC 3.6.1.16
   CMP + 2 H+ + Glycerol-3-phosphate => H2O + CDPglycerol  (cytosol)

9. Phosphatidylglycerol synthase (n-C18:0), EC 2.7.8.5
   Glycerol-3-phosphate + CDP-1,2-dioctadecanoylglycerol => CMP + Phosphatidylglycerophosphate dioctadecanoyl  (cytosol)

10. phosphatidylglycerol phosphate phosphatase (n-C18:0), EC 3.1.3.27
   Phosphatidylglycerophosphate dioctadecanoyl + H2O => Phosphate + H+ + Phosphatidylglycerol dioctadecanoyl  (cytosol)

11. sn-Glycerol-3-phosphate:(acceptor) 2-oxidoreductase, EC 1.1.5.3, 1.1.99.5
   FAD + H+ + Glycerol-3-phosphate => Glycerone-phosphate + FADH2  (cytosol)

12. sn-Glycerol-3-phosphate:NAD+ 2-oxidoreductase, EC 1.1.1.8, 1.1.1.94
   NADH + H+ + Glycerone-phosphate => NAD + Glycerol-3-phosphate  (cytosol)

13. sn-Glycero-3-phosphocholine glycerophosphohydrolase, EC 3.1.4.46, 3.1.4.2
   H2O + Glycerophosphocholine => H+ + Glycerol-3-phosphate + Choline  (cytosol)
   Genes: bin56_SPAdes_re-assembly_contigs.fa_assembly.RAST.CDS.43 and bin56_SPAdes_re-assembly_contigs.fa_assembly.RAST.CDS.43_mRNA

14. CDP-diacylglycerol synthetase (n-C18:0), EC 2.7.7.41
   CTP + 1,2-dioctadecanoyl-sn-glycerol 3-phosphate => PPi + H+ + CDP-1,2-dioctadecanoylglycerol  (cytosol)
   Genes: bin56_SPAdes_re-assembly_contigs.fa_assembly.RAST.CDS.438_mRNA and bin56_SPAdes_re-assembly_contigs.fa_assembly.RAST.CDS.438

15. CDP-diacylglycerol synthetase (n-C12:0), EC 2.7.7.41
   CTP + 1,2-didodecanoyl-sn-glycerol 3-phosphate => PPi + H+ + CDP-1,2-didodecanoylglycerol  (cytosol)
   Genes: bin56_SPAdes_re-assembly_contigs.fa_assembly.RAST.CDS.438_mRNA and bin56_SPAdes_re-assembly_contigs.fa_assembly.RAST.CDS.438

16. CDP-diacylglycerol synthetase (n-C16:1), EC 2.7.7.41
   CTP + 1,2-dihexadec-9-enoyl-sn-glycerol 3-phosphate => PPi + H+ + CDP-1,2-dihexadec-9-enoylglycerol  (cytosol)
   Genes: bin56_SPAdes_re-assembly_contigs.fa_assembly.RAST.CDS.438_mRNA and bin56_SPAdes_re-assembly_contigs.fa_assembly.RAST.CDS.438

17. 1-octadec-7-enoyl-sn-glycerol 3-phosphate O-acyltransferase (n-C18:1), EC 2.3.1.51
   H+ + Octadecenoyl-ACP + 1-octadec-11-enoyl-sn-glycerol 3-phosphate => ACP + 1,2-dioctadec-11-enoyl-sn-glycerol 3-phosphate  (cytosol)
   Genes: bin56_SPAdes_re-assembly_contigs.fa_assembly.RAST.CDS.437_mRNA and bin56_SPAdes_re-assembly_contigs.fa_assembly.RAST.CDS.437

18. CDP-diacylglycerol synthetase (n-C18:1), EC 2.7.7.41
   CTP + 1,2-dioctadec-11-enoyl-sn-glycerol 3-phosphate => PPi + H+ + CDP-1,2-dioctadec-11-enoylglycerol  (cytosol)
   Genes: bin56_SPAdes_re-assembly_contigs.fa_assembly.RAST.CDS.438_mRNA and bin56_SPAdes_re-assembly_contigs.fa_assembly.RAST.CDS.438

19. sn-Glycero-3-phosphoethanolamine glycerophosphohydrolase, EC 3.1.4.46, 3.1.4.2
   H2O + Glycerophosphoethanolamine => H+ + Glycerol-3-phosphate + Aminoethanol  (cytosol)
   Genes: bin56_SPAdes_re-assembly_contigs.fa_assembly.RAST.CDS.43 and bin56_SPAdes_re-assembly_contigs.fa_assembly.RAST.CDS.43_mRNA

20. CDP-diacylglycerol synthetase (n-C16:0), EC 2.7.7.41
   CTP + 1,2-dihexadecanoyl-sn-glycerol 3-phosphate => PPi + H+ + CDP-1,2-dihexadecanoylglycerol  (cytosol)
   Genes: bin56_SPAdes_re-assembly_contigs.fa_assembly.RAST.CDS.438_mRNA and bin56_SPAdes_re-assembly_contigs.fa_assembly.RAST.CDS.438

21. Phosphatidate phosphatase (n-C18:0), EC 3.1.3.4
   H2O + 1,2-dioctadecanoyl-sn-glycerol 3-phosphate => Phosphate + H+ + 1,2-Diacyl-sn-glycerol dioctadecanoyl  (cytosol)